lane122s000601_bin.10.s (franciscozorrilla/soil_auxo): Threonine and Lysine Metabolism
Organism: an organism or community that the file does not name
14 reactions and 13 genes.
The model file names no subsystems; reactions are grouped by the subsystem or pathway that their identifiers have in BiGG, VMH, KEGG or MetaCyc, so a group may be only a fragment of its pathway.

1. Aspartate kinase (ASPK), EC 2.7.2.4
   L-Aspartate + ATP ⇌ 4-Phospho-L-aspartate + ADP  (cytosol)
   Genes: NODE_24_length_29779_cov_2_416874_4 or NODE_252_length_4289_cov_2_507123_4

2. Aspartate-semialdehyde dehydrogenase (ASAD), EC 1.2.1.11
   L-Aspartate 4-semialdehyde + NADP+ + Phosphate ⇌ 4-Phospho-L-aspartate + H+ + NADPH  (cytosol)
   Genes: NODE_114_length_12227_cov_3_154156_8

3. L-allo-threonine dehydrogenase (ATHRDHr), EC 1.1.1.381
   L-Allo-threonine + NADP+ ⇌ L-2-Amino-3-oxobutanoate + H+ + NADPH  (cytosol)
   Genes: NODE_138_length_10534_cov_2_724013_6

4. Homoserine dehydrogenase (NADPH) (HSDy), EC 1.1.1.3
   L-Homoserine + NADP+ ⇌ L-Aspartate 4-semialdehyde + H+ + NADPH  (cytosol)
   Genes: NODE_252_length_4289_cov_2_507123_4

5. Dihydrodipicolinate synthase (DHDPS)
   L-Aspartate 4-semialdehyde + Pyruvate → 2,3-Dihydrodipicolinate + 2 H2O + H+  (cytosol)
   Genes: NODE_13_length_37964_cov_2_983609_36 or NODE_73_length_17507_cov_2_523580_13 or NODE_87_length_15349_cov_2_038043_16

6. Dihydrodipicolinate reductase (NADPH) (DHDPRy), EC 1.3.1.26
   2,3-Dihydrodipicolinate + H+ + NADPH → NADP+ + 2,3,4,5-Tetrahydrodipicolinate  (cytosol)
   Genes: NODE_27_length_27777_cov_2_707762_15

7. Tetrahydrodipicolinate succinylase (THDPS), EC 2.3.1.117
   H2O + Succinyl-CoA + 2,3,4,5-Tetrahydrodipicolinate → CoA + N-Succinyl-2-L-amino-6-oxoheptanedioate  (cytosol)

8. Succinyldiaminopimelate transaminase (SDPTA), EC 2.6.1.17
   2-Oxoglutarate + N-Succinyl-LL-2,6-diaminoheptanedioate ⇌ L-Glutamate + N-Succinyl-2-L-amino-6-oxoheptanedioate  (cytosol)

9. Succinyl-diaminopimelate desuccinylase (SDPDS), EC 3.5.1.18
   H2O + N-Succinyl-LL-2,6-diaminoheptanedioate → LL-2,6-Diaminoheptanedioate + Succinate  (cytosol)

10. Diaminopimelate epimerase (DAPE), EC 5.1.1.7
   LL-2,6-Diaminoheptanedioate ⇌ Meso-2,6-Diaminoheptanedioate  (cytosol)
   Genes: NODE_67_length_17889_cov_2_888839_2

11. Diaminopimelate decarboxylase (DAPDC), EC 4.1.1.20
   Meso-2,6-Diaminoheptanedioate + H+ → CO2 + L-Lysine  (cytosol)
   Genes: NODE_57_length_19137_cov_2_284050_9

12. L-allo-Threonine Aldolase (THRA2)
   L-Allo-threonine → Acetaldehyde + Glycine  (cytosol)
   Genes: NODE_71_length_17606_cov_2_806948_2

13. Threonine synthase (THRS), EC 4.2.3.1
   H2O + O-Phospho-L-homoserine → Phosphate + L-Threonine  (cytosol)
   Genes: NODE_126_length_11475_cov_2_689858_2 or NODE_138_length_10534_cov_2_724013_4

14. Threonine aldolase (THRA), EC 4.1.2.48, 4.1.2.5
   L-Threonine → Acetaldehyde + Glycine  (cytosol)
   Genes: NODE_71_length_17606_cov_2_806948_2